Biosynthesis of secondary metabolites - Caulobacter sp. ErkDOM-YI
KEGG pathway caue01110
Organism: Caulobacter sp. ErkDOM-YI (Prokaryotes > Bacteria > Alphaproteobacteria > Caulobacter)
Projected from a reference pathway through KEGG orthologs, so not all of it need apply to this organism.
Only part of this genome's gene assignments is listed here.
Class: Pathway map

Heme biosynthesis, animals and fungi, glycine => heme (module M00868, partly present):
1. Glycine <=> 5-Aminolevulinate. Succinyl-CoA + Glycine <=> 5-Aminolevulinate + CoA + CO2 (R00830, EC 2.3.1.37). Catalysed by 5-aminolevulinate synthase: hemA (ACN2C6_08880).
2. 5-Aminolevulinate <=> Porphobilinogen. 2 5-Aminolevulinate <=> Porphobilinogen + 2 H2O (R00036, EC 4.2.1.24). Catalysed by porphobilinogen synthase: hemB (ACN2C6_08925).
3. Porphobilinogen <=> Hydroxymethylbilane. 4 Porphobilinogen + H2O <=> Hydroxymethylbilane + 4 Ammonia (R00084, EC 2.5.1.61). Catalysed by hydroxymethylbilane synthase: hemC (ACN2C6_16750).
4. Hydroxymethylbilane <=> Uroporphyrinogen III. Reaction R03165.
5. Uroporphyrinogen III <=> Coproporphyrinogen III. Reaction R03197.
6. Coproporphyrinogen III <=> Protoporphyrinogen IX. Coproporphyrinogen III + Oxygen <=> Protoporphyrinogen IX + 2 CO2 + 2 H2O (R03220, EC 1.3.3.3). Catalysed by coproporphyrinogen III oxidase: hemF (ACN2C6_01125).
7. Protoporphyrinogen IX <=> Protoporphyrin. Reaction R03222.
8. Protoporphyrin <=> Heme. Reaction R00310.

Ornithine-ammonia cycle (module M00978, partly present):
1. Ammonia <=> L-Glutamine. Reaction R00253.
2. L-Glutamine <=> Carbamoyl phosphate. 2 ATP + L-Glutamine + HCO3- + H2O <=> 2 ADP + Orthophosphate + L-Glutamate + Carbamoyl phosphate (R00575, EC 6.3.5.5). Catalysed by carbamoyl-phosphate synthase large subunit: carB (ACN2C6_02585); carbamoyl-phosphate synthase small subunit: carA (ACN2C6_02750).
3. Carbamoyl phosphate <=> L-Citrulline. Carbamoyl phosphate + L-Ornithine <=> Orthophosphate + L-Citrulline (R01398, EC 2.1.3.3). Catalysed by ornithine carbamoyltransferase: argF (ACN2C6_06060).
4. L-Citrulline <=> N-(L-Arginino)succinate. Reaction R01954.
5. N-(L-Arginino)succinate <=> L-Arginine. N-(L-Arginino)succinate <=> Fumarate + L-Arginine (R01086, EC 4.3.2.1). Catalysed by argininosuccinate lyase: argH (ACN2C6_06255).
6. L-Arginine <=> CO2 + Ammonia. Reaction R13308.

Further reactions:
  Pyruvate <=> (S)-2-Acetolactate. (S)-2-Acetolactate + CO2 <=> 2 Pyruvate (R00226, EC 2.2.1.6). Catalysed by acetolactate synthase I/III small subunit: ilvN (ACN2C6_05050).
  2-Oxobutanoate <=> (S)-2-Aceto-2-hydroxybutanoate. Pyruvate + 2-Oxobutanoate <=> (S)-2-Aceto-2-hydroxybutanoate + CO2 (R08648, EC 2.2.1.6). Catalysed by acetolactate synthase I/III small subunit: ilvN.
  3-(Imidazol-4-yl)-2-oxopropyl phosphate <=> L-Histidinol phosphate. L-Histidinol phosphate + 2-Oxoglutarate <=> 3-(Imidazol-4-yl)-2-oxopropyl phosphate + L-Glutamate (R03243, EC 2.6.1.9). Catalysed by histidinol-phosphate aminotransferase: hisC (ACN2C6_06175), hisC (ACN2C6_11720).
  L-Histidinol <=> L-Histidinal. L-Histidinol + NAD+ <=> L-Histidinal + NADH + H+ (R03012, EC 1.1.1.23). Catalysed by histidinol dehydrogenase: hisD (ACN2C6_10955).
  L-Histidinal <=> L-Histidine. L-Histidinal + H2O + NAD+ <=> L-Histidine + NADH + H+ (R01163, EC 1.1.1.23). Catalysed by histidinol dehydrogenase: hisD.
  L-Glutamate <=> L-Glutamyl-tRNA(Glu). tRNA(Glu) + L-Glutamate + ATP <=> L-Glutamyl-tRNA(Glu) + Diphosphate + AMP (R05578, EC 6.1.1.17). Catalysed by glutamyl-tRNA synthetase: gltX (ACN2C6_07410).
  Glycine <=> Ammonia. Glycine + Tetrahydrofolate + NAD+ <=> 5,10-Methylenetetrahydrofolate + Ammonia + CO2 + NADH + H+ (R01221, EC 1.4.1.27). Catalysed by dihydrolipoyl dehydrogenase: lpdA (ACN2C6_07580), lpdA (ACN2C6_15430); glycine cleavage system T protein (aminomethyltransferase): gcvT (ACN2C6_15595).
  GTP <=> 2,5-Diamino-6-(5-phospho-D-ribosylamino)pyrimidin-4(3H)-one. GTP + 4 H2O <=> Formate + 2,5-Diamino-6-(5-phospho-D-ribosylamino)pyrimidin-4(3H)-one + 2 Orthophosphate (R00425, EC 3.5.4.25). Catalysed by 3,4-dihydroxy 2-butanone 4-phosphate synthase / GTP cyclohydrolase II: ribB (ACN2C6_12945).
  D-Ribulose 5-phosphate <=> L-3,4-Dihydroxybutan-2-one 4-phosphate. D-Ribulose 5-phosphate <=> L-3,4-Dihydroxybutan-2-one 4-phosphate + Formate (R07281, EC 4.1.99.12). Catalysed by 3,4-dihydroxy 2-butanone 4-phosphate synthase / GTP cyclohydrolase II: ribB.
  2-Polyprenyl-6-hydroxyphenol <=> 2-Polyprenyl-6-methoxyphenol. 2-Polyprenyl-6-hydroxyphenol + S-Adenosyl-L-methionine <=> 2-Polyprenyl-6-methoxyphenol + S-Adenosyl-L-homocysteine (R08769, EC 2.1.1.222). Catalysed by 2-polyprenyl-6-hydroxyphenyl methylase / 3-demethylubiquinone-9 3-methyltransferase: ubiG (ACN2C6_13115).
  3-Demethylubiquinol <=> Ubiquinol. S-Adenosyl-L-methionine + 3-Demethylubiquinol <=> S-Adenosyl-L-homocysteine + Ubiquinol (R12657, EC 2.1.1.64). Catalysed by 2-polyprenyl-6-hydroxyphenyl methylase / 3-demethylubiquinone-9 3-methyltransferase: ubiG.
  3,4-Dihydroxy-L-phenylalanine <=> 4,5-seco-Dopa. 3,4-Dihydroxy-L-phenylalanine + Oxygen <=> 4,5-seco-Dopa (R08836, EC 1.13.11.-). Catalysed by 4,5-DOPA dioxygenase extradiol: ygiD (ACN2C6_02295).
  1-Deoxy-D-xylulose 5-phosphate <=> 2-C-Methyl-D-erythritol 4-phosphate. 2-C-Methyl-D-erythritol 4-phosphate + NADP+ <=> 1-Deoxy-D-xylulose 5-phosphate + NADPH + H+ (R05688, EC 1.1.1.267). Catalysed by 1-deoxy-D-xylulose-5-phosphate reductoisomerase: dxr (ACN2C6_07350).
  2-C-Methyl-D-erythritol 2,4-cyclodiphosphate <=> 1-Hydroxy-2-methyl-2-butenyl 4-diphosphate. 2-C-Methyl-D-erythritol 2,4-cyclodiphosphate + 2 Reduced ferredoxin <=> 1-Hydroxy-2-methyl-2-butenyl 4-diphosphate + H2O + 2 Oxidized ferredoxin (R08689, EC 1.17.7.1). Catalysed by (E)-4-hydroxy-3-methylbut-2-enyl-diphosphate synthase: ispG (ACN2C6_13075).
  2-C-Methyl-D-erythritol 2,4-cyclodiphosphate <=> 1-Hydroxy-2-methyl-2-butenyl 4-diphosphate. 1-Hydroxy-2-methyl-2-butenyl 4-diphosphate + H2O + Oxidized flavodoxin <=> 2-C-Methyl-D-erythritol 2,4-cyclodiphosphate + Reduced flavodoxin (R10859, EC 1.17.7.3). Catalysed by (E)-4-hydroxy-3-methylbut-2-enyl-diphosphate synthase: ispG.
  L-Methionine <=> S-Adenosyl-L-methionine. Orthophosphate + Diphosphate + S-Adenosyl-L-methionine <=> ATP + L-Methionine + H2O (R00177, EC 2.5.1.6). Catalysed by S-adenosylmethionine synthetase: metK (ACN2C6_18480).
  (2S,4S)-4-Hydroxy-2,3,4,5-tetrahydrodipicolinate <=> 2,3,4,5-Tetrahydrodipicolinate. 2,3,4,5-Tetrahydrodipicolinate + NAD+ + H2O <=> (2S,4S)-4-Hydroxy-2,3,4,5-tetrahydrodipicolinate + NADH + H+ (R04198, EC 1.17.1.8). Catalysed by 4-hydroxy-tetrahydrodipicolinate reductase: dapB (ACN2C6_18880).
  (2S,4S)-4-Hydroxy-2,3,4,5-tetrahydrodipicolinate <=> 2,3,4,5-Tetrahydrodipicolinate. 2,3,4,5-Tetrahydrodipicolinate + NADP+ + H2O <=> (2S,4S)-4-Hydroxy-2,3,4,5-tetrahydrodipicolinate + NADPH + H+ (R04199, EC 1.17.1.8). Catalysed by 4-hydroxy-tetrahydrodipicolinate reductase: dapB.
  LL-2,6-Diaminoheptanedioate <=> meso-2,6-Diaminoheptanedioate (R02735, EC 5.1.1.7). Catalysed by diaminopimelate epimerase: dapF (ACN2C6_17770).
  2-Dehydro-3-deoxy-D-arabino-heptonate 7-phosphate <=> 3-Dehydroquinate. 2-Dehydro-3-deoxy-D-arabino-heptonate 7-phosphate <=> 3-Dehydroquinate + Orthophosphate (R03083, EC 4.2.3.4). Catalysed by 3-dehydroquinate synthase: aroB (ACN2C6_03010).
  L-Serine <=> O-Acetyl-L-serine. L-Serine + Acetyl-CoA <=> O-Acetyl-L-serine + CoA (R00586, EC 2.3.1.30). Catalysed by serine O-acetyltransferase: cysE (ACN2C6_12345).
  Chorismate <=> Anthranilate. Chorismate + Ammonia <=> Anthranilate + Pyruvate + H2O (R00985, EC 4.1.3.27). Catalysed by anthranilate synthase component I: trpE (ACN2C6_08665).
  Chorismate <=> Anthranilate. Chorismate + L-Glutamine <=> Anthranilate + Pyruvate + L-Glutamate (R00986, EC 4.1.3.27). Catalysed by anthranilate synthase component I: trpE.
  L-Aspartate <=> beta-Alanine. L-Aspartate <=> beta-Alanine + CO2 (R00489, EC 4.1.1.11). Catalysed by aspartate 1-decarboxylase: panD (ACN2C6_10690).
  L-Homoserine <=> O-Phospho-L-homoserine. ATP + L-Homoserine <=> ADP + O-Phospho-L-homoserine (R01771, EC 2.7.1.39). Catalysed by homoserine kinase type II: thrB (ACN2C6_15620).
  Phenylpyruvate <=> L-Phenylalanine. L-Phenylalanine + 2-Oxoglutarate <=> Phenylpyruvate + L-Glutamate (R00694, EC 2.6.1.9). Catalysed by histidinol-phosphate aminotransferase: hisC.
  alpha-Isopropylmalate <=> 2-Isopropylmaleate. alpha-Isopropylmalate <=> 2-Isopropylmaleate + H2O (R03968, EC 4.2.1.33). Catalysed by 3-isopropylmalate/(R)-2-methylmalate dehydratase small subunit: leuD (ACN2C6_00090).
  (2R,3S)-3-Isopropylmalate <=> 2-Isopropylmaleate. (2R,3S)-3-Isopropylmalate <=> 2-Isopropylmaleate + H2O (R04001, EC 4.2.1.33). Catalysed by 3-isopropylmalate/(R)-2-methylmalate dehydratase small subunit: leuD.
  (2R,3S)-3-Isopropylmalate <=> (2S)-2-Isopropyl-3-oxosuccinate. (2R,3S)-3-Isopropylmalate + NAD+ <=> (2S)-2-Isopropyl-3-oxosuccinate + NADH + H+ (R04426, EC 1.1.1.85). Catalysed by 3-isopropylmalate dehydrogenase: leuB (ACN2C6_00100).
  Acetyl-CoA <=> Malonyl-CoA. ATP + Acetyl-CoA + HCO3- <=> ADP + Orthophosphate + Malonyl-CoA (R00742, EC 6.4.1.2). Catalysed by acetyl-CoA carboxylase, biotin carboxylase subunit: accC (ACN2C6_08440); acetyl-CoA carboxylase carboxyl transferase subunit beta: ACN2C6_18935.
  Acetate <=> Acetyl-CoA. ATP + Acetate + CoA <=> AMP + Diphosphate + Acetyl-CoA (R00235, EC 6.2.1.1). Catalysed by acetyl-CoA synthetase: acs (ACN2C6_16785).
  Pyruvate <=> Phosphoenolpyruvate. ATP + Pyruvate <=> ADP + Phosphoenolpyruvate (R00200, EC 2.7.1.40). Catalysed by pyruvate kinase: pyk (ACN2C6_05345).
  Pyruvate <=> Acetyl-CoA. Pyruvate + CoA + NAD+ <=> Acetyl-CoA + CO2 + NADH + H+ (R00209, EC 1.2.1.104). Catalysed by dihydrolipoyl dehydrogenase: lpdA.
  L-Tyrosine <=> 3-(4-Hydroxyphenyl)pyruvate. L-Tyrosine + 2-Oxoglutarate <=> 3-(4-Hydroxyphenyl)pyruvate + L-Glutamate (R00734, EC 2.6.1.9). Catalysed by histidinol-phosphate aminotransferase: hisC.
  Menaquinone <=> Menaquinol. Menaquinone + H+ + NADH <=> Menaquinol + NAD+ (R02964, EC 1.6.5.2). Catalysed by NAD(P)H dehydrogenase (quinone): wrbA (ACN2C6_08220).
  Phylloquinol <=> Phylloquinone. Phylloquinone + NADH + H+ <=> Phylloquinol + NAD+ (R03816, EC 1.6.5.2). Catalysed by NAD(P)H dehydrogenase (quinone): wrbA.
  2-Oxoglutarate <=> Succinyl-CoA. 2-Oxoglutarate + CoA + NAD+ <=> Succinyl-CoA + CO2 + NADH + H+ (R08549, EC 1.2.1.105). Catalysed by dihydrolipoyl dehydrogenase: lpdA; 2-oxoglutarate dehydrogenase E2 component (dihydrolipoamide succinyltransferase): odhB (ACN2C6_15455).
  L-Glutamate <=> 2-Oxoglutarate. 2 L-Glutamate + NADP+ <=> L-Glutamine + 2-Oxoglutarate + NADPH + H+ (R00114, EC 1.4.1.13). Catalysed by glutamate synthase (NADPH) large chain: gltB (ACN2C6_17020).
  L-Glutamate <=> L-Glutamyl 5-phosphate. ATP + L-Glutamate <=> ADP + L-Glutamyl 5-phosphate (R00239, EC 2.7.2.11). Catalysed by glutamate 5-kinase: proB (ACN2C6_00910).
  N-Acetyl-L-glutamate <=> N-Acetyl-L-glutamate 5-phosphate. ATP + N-Acetyl-L-glutamate <=> ADP + N-Acetyl-L-glutamate 5-phosphate (R02649, EC 2.7.2.8). Catalysed by acetylglutamate kinase: argB (ACN2C6_00755).
  Heme <=> Heme O. Heme + H2O + trans,trans-Farnesyl diphosphate <=> Heme O + Diphosphate (R07411, EC 2.5.1.141). Catalysed by heme o synthase: cyoE (ACN2C6_15815).
  L-Serine <=> O-Phospho-L-serine. O-Phospho-L-serine + H2O <=> L-Serine + Orthophosphate (R00582, EC 3.1.3.3). Catalysed by phosphoserine phosphatase: serB (ACN2C6_05070).
  L-Cystathionine <=> L-Homocysteine. L-Cystathionine + H2O <=> L-Homocysteine + Ammonia + Pyruvate (R01286, EC 4.4.1.13). Catalysed by cysteine-S-conjugate beta-lyase: metC (ACN2C6_07750).
  2-Phospho-D-glycerate <=> 3-Phospho-D-glycerate (R01518, EC 5.4.2.11). Catalysed by 2,3-bisphosphoglycerate-dependent phosphoglycerate mutase: gpmA (ACN2C6_05965).
  Ammonia <=> L-Glutamine. L-Glutamine + H2O <=> L-Glutamate + Ammonia (R00256, EC 3.5.1.2, 6.3.5.5). Catalysed by glutaminase: ACN2C6_00725; carbamoyl-phosphate synthase large subunit: carB; carbamoyl-phosphate synthase small subunit: carA; phosphoribosylformylglycinamidine synthase subunit PurQ / glutaminase: purQ (ACN2C6_11305).
  L-Proline <=> (S)-1-Pyrroline-5-carboxylate. L-Proline + Quinone <=> (S)-1-Pyrroline-5-carboxylate + Hydroquinone (R01253, EC 1.5.5.2). Catalysed by RHH-type transcriptional regulator, proline utilization regulon repressor / proline dehydrogenase / delta 1-pyrroline-5-carboxylate dehydrogenase: putA (ACN2C6_02775).
  ATP + Glycerol <=> ADP + sn-Glycerol 3-phosphate (R00847, EC 2.7.1.30). Catalysed by glycerol kinase: glpK (ACN2C6_10060).
  ADP <=> ATP. ATP + NDP <=> ADP + Nucleoside triphosphate (R00331, EC 2.7.4.6). Catalysed by nucleoside-diphosphate kinase: ndk (ACN2C6_07120).
  N-Acetyl-L-glutamate 5-semialdehyde <=> N-Acetyl-L-glutamate 5-phosphate. N-Acetyl-L-glutamate 5-semialdehyde + Orthophosphate + NADP+ <=> N-Acetyl-L-glutamate 5-phosphate + NADPH + H+ (R03443, EC 1.2.1.38). Catalysed by N-acetyl-gamma-glutamyl-phosphate reductase: argC (ACN2C6_08755).
  L-Ornithine <=> Putrescine. L-Ornithine <=> Putrescine + CO2 (R00670, EC 4.1.1.17). Catalysed by ornithine decarboxylase: ACN2C6_15320.
  sn-Glycerol 3-phosphate <=> 1-Acyl-sn-glycerol 3-phosphate. Acyl phosphate + sn-Glycerol 3-phosphate <=> 1-Acyl-sn-glycerol 3-phosphate + Orthophosphate (R12241, EC 2.3.1.275). Catalysed by acyl phosphate:glycerol-3-phosphate acyltransferase: plsY (ACN2C6_06670).
  D-Glyceraldehyde 3-phosphate <=> 3-Phospho-D-glyceroyl phosphate. D-Glyceraldehyde 3-phosphate + Orthophosphate + NAD+ <=> 3-Phospho-D-glyceroyl phosphate + NADH + H+ (R01061, EC 1.2.1.12). Catalysed by glyceraldehyde 3-phosphate dehydrogenase (phosphorylating): gap (ACN2C6_17145).
  D-Ribose 5-phosphate <=> D-Ribulose 5-phosphate (R01056, EC 5.3.1.6). Catalysed by ribose 5-phosphate isomerase A: rpiA (ACN2C6_10745).
  2-Oxoadipate <=> Glutaryl-CoA. 2-Oxoadipate + CoA + NAD+ <=> Glutaryl-CoA + CO2 + NADH + H+ (R01933, EC 1.2.1.-). Catalysed by dihydrolipoyl dehydrogenase: lpdA; 2-oxoglutarate dehydrogenase E2 component (dihydrolipoamide succinyltransferase): odhB.
  (S)-Malate <=> Fumarate. (S)-Malate <=> Fumarate + H2O (R01082, EC 4.2.1.2). Catalysed by fumarate hydratase, class II: fumC (ACN2C6_05000).
  D-Glucose 1-phosphate <=> alpha-D-Glucose 6-phosphate (R00959, EC 5.4.2.2). Catalysed by phosphoglucomutase: pgm (ACN2C6_00200).
  beta-D-Glucose 6-phosphate <=> D-Glucono-1,5-lactone 6-phosphate. beta-D-Glucose 6-phosphate + NADP+ <=> D-Glucono-1,5-lactone 6-phosphate + NADPH + H+ (R02736, EC 1.1.1.363, 1.1.1.49). Catalysed by glucose-6-phosphate 1-dehydrogenase: zwf (ACN2C6_05315).
  beta-D-Glucose 6-phosphate <=> D-Glucono-1,5-lactone 6-phosphate. beta-D-Glucose 6-phosphate + NAD+ <=> D-Glucono-1,5-lactone 6-phosphate + NADH + H+ (R10907, EC 1.1.1.363). Catalysed by glucose-6-phosphate 1-dehydrogenase: zwf.
  D-Glucose 1-phosphate <=> D-Glucose 6-phosphate (R08639, EC 5.4.2.2). Catalysed by phosphoglucomutase: pgm.
  L-Homoserine <=> O-Succinyl-L-homoserine. Succinyl-CoA + L-Homoserine <=> CoA + O-Succinyl-L-homoserine (R01777, EC 2.3.1.46). Catalysed by homoserine O-acetyltransferase/O-succinyltransferase: metX (ACN2C6_14865).
  Succinate <=> Succinyl-CoA. ATP + Succinate + CoA <=> ADP + Orthophosphate + Succinyl-CoA (R00405, EC 6.2.1.5). Catalysed by succinyl-CoA synthetase alpha subunit: sucD (ACN2C6_15465); succinyl-CoA synthetase beta subunit: sucC (ACN2C6_15470).
  IMP <=> 1-(5'-Phosphoribosyl)-5-formamido-4-imidazolecarboxamide. IMP + H2O <=> 1-(5'-Phosphoribosyl)-5-formamido-4-imidazolecarboxamide (R01127, EC 3.5.4.10). Catalysed by phosphoribosylaminoimidazolecarboxamide formyltransferase / IMP cyclohydrolase: purH (ACN2C6_00345).
  Xanthosine 5'-phosphate <=> Xanthosine. Xanthosine 5'-phosphate + H2O <=> Xanthosine + Orthophosphate (R02719, EC 3.1.3.5). Catalysed by 5'/3'-nucleotidase: surE (ACN2C6_05650).
  L-Asparagine <=> L-Aspartate. L-Asparagine + H2O <=> L-Aspartate + Ammonia (R00485, EC 3.5.1.1). Catalysed by L-asparaginase / beta-aspartyl-peptidase: ACN2C6_00205.
  Sulfate <=> Adenylyl sulfate. ATP + Sulfate <=> Diphosphate + Adenylyl sulfate (R00529, EC 2.7.7.4). Catalysed by bifunctional enzyme CysN/CysC: cysN (ACN2C6_09755); sulfate adenylyltransferase subunit 2: cysD (ACN2C6_09750).
  5-Phosphoribosylamine <=> 5-Phospho-alpha-D-ribose 1-diphosphate. 5-Phosphoribosylamine + Diphosphate + L-Glutamate <=> L-Glutamine + 5-Phospho-alpha-D-ribose 1-diphosphate + H2O (R01072, EC 2.4.2.14). Catalysed by amidophosphoribosyltransferase: purF (ACN2C6_06950).
  5'-Phosphoribosyl-N-formylglycinamide <=> 2-(Formamido)-N1-(5'-phosphoribosyl)acetamidine. ATP + 5'-Phosphoribosyl-N-formylglycinamide + L-Glutamine + H2O <=> ADP + Orthophosphate + 2-(Formamido)-N1-(5'-phosphoribosyl)acetamidine + L-Glutamate (R04463, EC 6.3.5.3). Catalysed by phosphoribosylformylglycinamidine synthase subunit PurQ / glutaminase: purQ; phosphoribosylformylglycinamidine synthase subunit PurL: purL (ACN2C6_11325).
  2-(Formamido)-N1-(5'-phosphoribosyl)acetamidine <=> Aminoimidazole ribotide. ATP + 2-(Formamido)-N1-(5'-phosphoribosyl)acetamidine <=> ADP + Orthophosphate + Aminoimidazole ribotide (R04208, EC 6.3.3.1). Catalysed by phosphoribosylformylglycinamidine cyclo-ligase: purM (ACN2C6_07140).
  1-(5'-Phosphoribosyl)-5-amino-4-(N-succinocarboxamide)-imidazole <=> 1-(5'-Phosphoribosyl)-5-amino-4-imidazolecarboxamide. 1-(5'-Phosphoribosyl)-5-amino-4-(N-succinocarboxamide)-imidazole <=> Fumarate + 1-(5'-Phosphoribosyl)-5-amino-4-imidazolecarboxamide (R04559, EC 4.3.2.2). Catalysed by adenylosuccinate lyase: purB (ACN2C6_11220).
  1-(5'-Phosphoribosyl)-5-amino-4-imidazolecarboxamide <=> 1-(5'-Phosphoribosyl)-5-formamido-4-imidazolecarboxamide. 10-Formyltetrahydrofolate + 1-(5'-Phosphoribosyl)-5-amino-4-imidazolecarboxamide <=> Tetrahydrofolate + 1-(5'-Phosphoribosyl)-5-formamido-4-imidazolecarboxamide (R04560, EC 2.1.2.3). Catalysed by phosphoribosylaminoimidazolecarboxamide formyltransferase / IMP cyclohydrolase: purH.
  2-Octaprenyl-3-methyl-5-hydroxy-6-methoxy-1,4-benzoquinone <=> Ubiquinone-8. 2-Octaprenyl-3-methyl-5-hydroxy-6-methoxy-1,4-benzoquinone + S-Adenosyl-L-methionine <=> Ubiquinone-8 + S-Adenosyl-L-homocysteine (R05614, EC 2.1.1.64). Catalysed by 2-polyprenyl-6-hydroxyphenyl methylase / 3-demethylubiquinone-9 3-methyltransferase: ubiG.
  Enzyme N6-(dihydrolipoyl)lysine + NAD+ <=> Enzyme N6-(lipoyl)lysine + NADH + H+ (R07618, EC 1.8.1.4). Catalysed by dihydrolipoyl dehydrogenase: lpdA.

Other genes on the map:
  ppdK (ACN2C6_08205): pyruvate, orthophosphate dikinase [K01006; EC 2.7.9.1]
  aguB (ACN2C6_16580): N-carbamoylputrescine amidase [K12251; EC 3.5.1.53]
